Pathway: Acarbose and validamycin biosynthesis - Hydrogenophaga sp. RAC07
KEGG pathway hyr00525
Organism: Hydrogenophaga sp. RAC07 (Prokaryotes > Bacteria > Betaproteobacteria > Hydrogenophaga)
Projected from a reference pathway through KEGG orthologs, so not all of it need apply to this organism.
Only part of this genome's gene assignments is listed here.
Class: Metabolism > Biosynthesis of other secondary metabolites

[Reactions]
* D-Glucose 1-phosphate => dTDP-glucose. dTTP + D-Glucose 1-phosphate <=> Diphosphate + dTDP-glucose (R02328, EC 2.7.7.24). Catalysed by glucose-1-phosphate thymidylyltransferase: rfbA (BSY239_4280).
* dTDP-glucose => dTDP-4-oxo-6-deoxy-D-glucose. dTDP-glucose <=> dTDP-4-oxo-6-deoxy-D-glucose + H2O (R06513, EC 4.2.1.46). Catalysed by dTDP-glucose 4,6-dehydratase: rfbB (BSY239_4282).
